Alanine, aspartate and glutamate metabolism - Paenibacillus sp. YPG26
KEGG pathway payg00250
Organism: Paenibacillus sp. YPG26 (Prokaryotes > Bacteria > Bacilli > Paenibacillus)
The steps and any description are KEGG's general ones. This genome's genes are matched to them by orthology.
Only part of this genome's gene assignments is listed here.
Class: Metabolism > Amino acid metabolism

Reactions
* L-Glutamate => L-Glutamine. ATP + L-Glutamate + Ammonia <=> ADP + Orthophosphate + L-Glutamine (R00253, EC 6.3.1.2). Catalysed by glutamine synthetase: glnA (LDO05_09090), glnA (LDO05_14160).
* L-Glutamine => Ammonia + L-Glutamate. L-Glutamine + H2O <=> L-Glutamate + Ammonia (R00256, EC 3.5.1.2, 6.3.5.5). Catalysed by carbamoyl-phosphate synthase large subunit: carB (LDO05_07095); phosphoribosylformylglycinamidine synthase subunit PurQ / glutaminase: purQ (LDO05_03350).
* L-Glutamine => Carbamoyl phosphate. 2 ATP + L-Glutamine + HCO3- + H2O <=> 2 ADP + Orthophosphate + L-Glutamate + Carbamoyl phosphate (R00575, EC 6.3.5.5). Catalysed by carbamoyl-phosphate synthase large subunit: carB.
* 2-Oxoglutaramate => 2-Oxoglutarate. 2-Oxoglutaramate + H2O <=> 2-Oxoglutarate + Ammonia (R00269, EC 3.5.1.3). Catalysed by omega-amidase: LDO05_08760.
* L-Glutamine => D-Glucosamine 6-phosphate. L-Glutamine + D-Fructose 6-phosphate <=> L-Glutamate + D-Glucosamine 6-phosphate (R00768, EC 2.6.1.16). Catalysed by glutamine---fructose-6-phosphate transaminase (isomerizing): glmS (LDO05_15770).
* L-Glutamine => 5-Phosphoribosylamine. 5-Phosphoribosylamine + Diphosphate + L-Glutamate <=> L-Glutamine + 5-Phospho-alpha-D-ribose 1-diphosphate + H2O (R01072, EC 2.4.2.14). Catalysed by amidophosphoribosyltransferase: purF (LDO05_03360).
* 2-Oxosuccinamate => Oxaloacetate. 2-Oxosuccinamate + H2O <=> Oxaloacetate + Ammonia (R00348, EC 3.5.1.3). Catalysed by omega-amidase: LDO05_08760.
* L-Aspartate => Oxaloacetate. L-Aspartate + H2O + Oxygen <=> Oxaloacetate + Ammonia + Hydrogen peroxide (R00357, EC 1.4.3.16). Catalysed by L-aspartate oxidase: nadB (LDO05_00300).
* L-Aspartate => Fumarate. L-Aspartate <=> Fumarate + Ammonia (R00490, EC 4.3.1.1). Catalysed by aspartate ammonia-lyase: aspA (LDO05_10505).
* L-Aspartate <=> L-Asparagine. ATP + L-Aspartate + L-Glutamine + H2O <=> AMP + Diphosphate + L-Asparagine + L-Glutamate (R00578, EC 6.3.5.4). Catalysed by asparagine synthase (glutamine-hydrolysing): asnB (LDO05_05280).
* N6-(1,2-Dicarboxyethyl)-AMP => Fumarate. N6-(1,2-Dicarboxyethyl)-AMP <=> Fumarate + AMP (R01083, EC 4.3.2.2). Catalysed by adenylosuccinate lyase: purB (LDO05_03335).
* L-Aspartate => N-Carbamoyl-L-aspartate. Carbamoyl phosphate + L-Aspartate <=> Orthophosphate + N-Carbamoyl-L-aspartate (R01397, EC 2.1.3.2). Catalysed by aspartate carbamoyltransferase catalytic subunit: LDO05_07075.
* N-(L-Arginino)succinate => Fumarate. N-(L-Arginino)succinate <=> Fumarate + L-Arginine (R01086, EC 4.3.2.1). Catalysed by argininosuccinate lyase: argH (LDO05_16425).
